Published model AraGEM: Streptomycin biosynthesis
Organism: Arabidopsis thaliana
2 reactions and 3 genes.
The model file names no subsystems; reactions are grouped by the subsystem or pathway that their identifiers have in BiGG, VMH, KEGG or MetaCyc, so a group may be only a fragment of its pathway.

- dTDP-glucose <-> 4,6-Dideoxy-4-oxo-dTDP-D-glucose + H2O_c in the cytosol. NAD-dependent epimerase/dehydratase family protein, encoded by UXS5 or UXS1.
- 1D-myo-Inositol 3-phosphate + H2O_c -> Orthophosphate_c + myo-Inositol in the cytosol. inositol-1(or 4)-monophosphatase, putative / inositol monophosphatase, putative / IMPase, putative, encoded by VTC4.

Genes: VTC4, UXS5, UXS1